Diaphorobacter-nitroreducens (paromita98/RECONSTRUCTION-OF-GENOME-SCALE-METABOLIC-MODEL): guanosine nucleotides degradation II
Organism: Diaphorobacter nitroreducens
16 reactions and 3 genes.

1. Adenosine 5'-monophosphate phosphohydrolase, EC 3.1.3.5
   H2O + AMP -> Phosphate + Adenosine  (cytosol)
   Genes: NZ_CP016278_1_2054759_2054055 or NZ_CP016278_1_2476972_2475212

2. Cytidine-5'-monophosphate phosphohydrolase, EC 3.1.3.5
   H2O + CMP -> Phosphate + Cytidine  (cytosol)
   Genes: NZ_CP016278_1_2054759_2054055 or NZ_CP016278_1_2476972_2475212

3. Uridine 5'-monophosphate phosphohydrolase, EC 3.1.3.5
   H2O + UMP -> Phosphate + Uridine  (cytosol)
   Genes: NZ_CP016278_1_2054759_2054055 or NZ_CP016278_1_2476972_2475212

4. Inosine 5'-monophosphate phosphohydrolase, EC 3.1.3.5
   H2O + IMP -> Phosphate + Inosine  (cytosol)
   Genes: NZ_CP016278_1_2054759_2054055 or NZ_CP016278_1_2476972_2475212

5. Guanosine 5'-monophosphate phosphohydrolase, EC 3.1.3.5
   H2O + GMP -> Phosphate + Guanosine  (cytosol)
   Genes: NZ_CP016278_1_2054759_2054055 or NZ_CP016278_1_2476972_2475212

6. Thymidylate 5'-phosphohydrolase, EC 3.1.3.5
   H2O + dTMP -> Phosphate + Thymidine  (cytosol)
   Genes: NZ_CP016278_1_2054759_2054055 or NZ_CP016278_1_2476972_2475212

7. 2'-Deoxycytidine 5'-monophosphate phosphohydrolase, EC 3.1.3.5
   H2O + dCMP -> Phosphate + Deoxycytidine  (cytosol)
   Genes: NZ_CP016278_1_2054759_2054055 or NZ_CP016278_1_2476972_2475212

8. Guanine aminohydrolase, EC 3.5.4.3
   H2O + H+ + Guanine -> NH3 + XAN  (cytosol)
   Genes: NZ_CP016278_1_2092509_2091256

9. 2'-Deoxyguanosine 5'-monophosphate phosphohydrolase, EC 3.1.3.5
   H2O + dGMP -> Phosphate + Deoxyguanosine  (cytosol)
   Genes: NZ_CP016278_1_2054759_2054055 or NZ_CP016278_1_2476972_2475212

10. 2'-Deoxyadenosine 5'-monophosphate phosphohydrolase, EC 3.1.3.5
   H2O + dAMP -> Phosphate + Deoxyadenosine  (cytosol)
   Genes: NZ_CP016278_1_2054759_2054055 or NZ_CP016278_1_2476972_2475212

11. 2'-Deoxyuridine 5'-monophosphate phosphohydrolase, EC 3.1.3.5
   H2O + dUMP -> Phosphate + Deoxyuridine  (cytosol)
   Genes: NZ_CP016278_1_2054759_2054055 or NZ_CP016278_1_2476972_2475212

12. Nicotinamide ribonucleotide phosphohydrolase, EC 3.1.3.5
   H2O + Nicotinamide ribonucleotide -> Phosphate + N-Ribosylnicotinamide  (cytosol)
   Genes: NZ_CP016278_1_2054759_2054055 or NZ_CP016278_1_2476972_2475212

13. Xanthosine 5'-phosphate phosphohydrolase, EC 3.1.3.5
   H2O + XMP -> Phosphate + Xanthosine  (cytosol)
   Genes: NZ_CP016278_1_2054759_2054055 or NZ_CP016278_1_2476972_2475212

14. Nicotinate D-ribonucleotide phosphohydrolase, EC 3.1.3.5
   H2O + Nicotinate ribonucleotide -> Phosphate + Nicotinate D-ribonucleoside  (cytosol)
   Genes: NZ_CP016278_1_2054759_2054055 or NZ_CP016278_1_2476972_2475212

15. 5'-ribonucleotide phosphohydrolase, EC 3.1.3.5
   H2O + 5'-Ribonucleotide -> Phosphate + H+ + Ribonucleoside  (cytosol)
   Genes: NZ_CP016278_1_2054759_2054055 or NZ_CP016278_1_2476972_2475212

16. 5'-nucleotidase (dIMP), EC 3.1.3.5
   H2O + dIMP -> Phosphate + Deoxyinosine  (cytosol)
   Genes: NZ_CP016278_1_2054759_2054055 or NZ_CP016278_1_2476972_2475212

Genes: NZ_CP016278_1_2054759_2054055, NZ_CP016278_1_2476972_2475212, NZ_CP016278_1_2092509_2091256